Pathway: Metabolic pathways - Mycobacteroides stephanolepidis (part 1 of 8)
KEGG pathway mste01100
Organism: Mycobacteroides stephanolepidis (Prokaryotes > Bacteria > Actinomycetota > Mycobacteroides)
Genes are placed on KEGG's reference pathway by orthology. The organism may not use every step.
Class: Pathway map

[Fatty acid biosynthesis, elongation (module M00083, complete in this genome)]
(1) Acetyl-[acyl-carrier protein] + Malonyl-[acyl-carrier protein] <=> Acetoacetyl-[acp]. Acetyl-[acyl-carrier protein] + Malonyl-[acyl-carrier protein] <=> Acetoacetyl-[acp] + CO2 + Acyl-carrier protein (R04355, EC 2.3.1.-). Catalysed by fatty acid synthase, bacteria type: MSTE_01495.
(2) Acetoacetyl-[acp] <=> (3R)-3-Hydroxybutanoyl-[acyl-carrier protein]. (3R)-3-Hydroxybutanoyl-[acyl-carrier protein] + NADP+ <=> Acetoacetyl-[acp] + NADPH + H+ (R04533, EC 1.1.1.100, 2.3.1.-). Catalysed by 3-oxoacyl-[acyl-carrier protein] reductase: MSTE_00761, MSTE_01176, MSTE_01547, fabG (MSTE_01962), MSTE_04619; fatty acid synthase, bacteria type: MSTE_01495.
(3) (3R)-3-Hydroxybutanoyl-[acyl-carrier protein] <=> But-2-enoyl-[acyl-carrier protein]. (3R)-3-Hydroxybutanoyl-[acyl-carrier protein] <=> But-2-enoyl-[acyl-carrier protein] + H2O (R04428, EC 2.3.1.-). Catalysed by fatty acid synthase, bacteria type: MSTE_01495.
(4) But-2-enoyl-[acyl-carrier protein] <=> Butyryl-[acp]. Butyryl-[acp] + NAD+ <=> But-2-enoyl-[acyl-carrier protein] + NADH + H+ (R04429, EC 1.3.1.9, 2.3.1.-). Catalysed by enoyl-[acyl-carrier protein] reductase II: MSTE_04167; fatty acid synthase, bacteria type: MSTE_01495.
(5) Butyryl-[acp] + Malonyl-[acyl-carrier protein] <=> 3-Oxohexanoyl-[acp]. Butyryl-[acp] + Malonyl-[acyl-carrier protein] <=> 3-Oxohexanoyl-[acp] + CO2 + Acyl-carrier protein (R04952, EC 2.3.1.-). Catalysed by fatty acid synthase, bacteria type: MSTE_01495.
(6) 3-Oxohexanoyl-[acp] <=> (3R)-3-Hydroxyhexanoyl-[acyl-carrier protein]. (3R)-3-Hydroxyhexanoyl-[acyl-carrier protein] + NADP+ <=> 3-Oxohexanoyl-[acp] + NADPH + H+ (R04953, EC 1.1.1.100, 2.3.1.-). Catalysed by 3-oxoacyl-[acyl-carrier protein] reductase: MSTE_00761, MSTE_01176, MSTE_01547, fabG, MSTE_04619; fatty acid synthase, bacteria type: MSTE_01495.
(7) (3R)-3-Hydroxyhexanoyl-[acyl-carrier protein] <=> trans-Hex-2-enoyl-[acp]. (3R)-3-Hydroxyhexanoyl-[acyl-carrier protein] <=> trans-Hex-2-enoyl-[acp] + H2O (R04954, EC 2.3.1.-). Catalysed by fatty acid synthase, bacteria type: MSTE_01495.
(8) trans-Hex-2-enoyl-[acp] <=> Hexanoyl-[acp]. Hexanoyl-[acp] + NAD+ <=> trans-Hex-2-enoyl-[acp] + NADH + H+ (R04955, EC 1.3.1.9, 2.3.1.-). Catalysed by enoyl-[acyl-carrier protein] reductase II: MSTE_04167; fatty acid synthase, bacteria type: MSTE_01495.
(9) Hexanoyl-[acp] + Malonyl-[acyl-carrier protein] <=> 3-Oxooctanoyl-[acp]. Hexanoyl-[acp] + Malonyl-[acyl-carrier protein] <=> 3-Oxooctanoyl-[acp] + CO2 + Acyl-carrier protein (R04957, EC 2.3.1.-). Catalysed by fatty acid synthase, bacteria type: MSTE_01495.
(10) 3-Oxooctanoyl-[acp] <=> (3R)-3-Hydroxyoctanoyl-[acyl-carrier protein]. (3R)-3-Hydroxyoctanoyl-[acyl-carrier protein] + NADP+ <=> 3-Oxooctanoyl-[acp] + NADPH + H+ (R04536, EC 1.1.1.100, 2.3.1.-). Catalysed by 3-oxoacyl-[acyl-carrier protein] reductase: MSTE_00761, MSTE_01176, MSTE_01547, fabG, MSTE_04619; fatty acid synthase, bacteria type: MSTE_01495.
(11) (3R)-3-Hydroxyoctanoyl-[acyl-carrier protein] <=> trans-Oct-2-enoyl-[acp]. (3R)-3-Hydroxyoctanoyl-[acyl-carrier protein] <=> trans-Oct-2-enoyl-[acp] + H2O (R04537, EC 2.3.1.-). Catalysed by fatty acid synthase, bacteria type: MSTE_01495.
(12) trans-Oct-2-enoyl-[acp] <=> Octanoyl-[acp]. Octanoyl-[acp] + NAD+ <=> trans-Oct-2-enoyl-[acp] + NADH + H+ (R04958, EC 1.3.1.9, 2.3.1.-). Catalysed by enoyl-[acyl-carrier protein] reductase II: MSTE_04167; fatty acid synthase, bacteria type: MSTE_01495.
(13) Octanoyl-[acp] + Malonyl-[acyl-carrier protein] <=> 3-Oxodecanoyl-[acp]. Octanoyl-[acp] + Malonyl-[acyl-carrier protein] <=> 3-Oxodecanoyl-[acp] + CO2 + Acyl-carrier protein (R04960, EC 2.3.1.-). Catalysed by fatty acid synthase, bacteria type: MSTE_01495.
(14) 3-Oxodecanoyl-[acp] <=> (3R)-3-Hydroxydecanoyl-[acyl-carrier protein]. (3R)-3-Hydroxydecanoyl-[acyl-carrier protein] + NADP+ <=> 3-Oxodecanoyl-[acp] + NADPH (R04534, EC 1.1.1.100, 2.3.1.-). Catalysed by 3-oxoacyl-[acyl-carrier protein] reductase: MSTE_00761, MSTE_01176, MSTE_01547, fabG, MSTE_04619; fatty acid synthase, bacteria type: MSTE_01495.
(15) (3R)-3-Hydroxydecanoyl-[acyl-carrier protein] <=> trans-Dec-2-enoyl-[acp]. (3R)-3-Hydroxydecanoyl-[acyl-carrier protein] <=> trans-Dec-2-enoyl-[acp] + H2O (R04535, EC 2.3.1.-). Catalysed by fatty acid synthase, bacteria type: MSTE_01495.
(16) trans-Dec-2-enoyl-[acp] <=> Decanoyl-[acp]. Decanoyl-[acp] + NAD+ <=> trans-Dec-2-enoyl-[acp] + NADH + H+ (R04961, EC 1.3.1.9, 2.3.1.-). Catalysed by enoyl-[acyl-carrier protein] reductase II: MSTE_04167; fatty acid synthase, bacteria type: MSTE_01495.
(17) Decanoyl-[acp] + Malonyl-[acyl-carrier protein] <=> 3-Oxododecanoyl-[acp]. Decanoyl-[acp] + Malonyl-[acyl-carrier protein] <=> 3-Oxododecanoyl-[acp] + CO2 + Acyl-carrier protein (R04963, EC 2.3.1.-). Catalysed by fatty acid synthase, bacteria type: MSTE_01495.
(18) 3-Oxododecanoyl-[acp] <=> (3R)-3-Hydroxydodecanoyl-[acyl-carrier protein]. (3R)-3-Hydroxydodecanoyl-[acyl-carrier protein] + NADP+ <=> 3-Oxododecanoyl-[acp] + NADPH + H+ (R04964, EC 1.1.1.100, 2.3.1.-). Catalysed by 3-oxoacyl-[acyl-carrier protein] reductase: MSTE_00761, MSTE_01176, MSTE_01547, fabG, MSTE_04619; fatty acid synthase, bacteria type: MSTE_01495.
(19) (3R)-3-Hydroxydodecanoyl-[acyl-carrier protein] <=> trans-Dodec-2-enoyl-[acp]. (3R)-3-Hydroxydodecanoyl-[acyl-carrier protein] <=> trans-Dodec-2-enoyl-[acp] + H2O (R04965, EC 2.3.1.-). Catalysed by fatty acid synthase, bacteria type: MSTE_01495.
(20) trans-Dodec-2-enoyl-[acp] <=> Dodecanoyl-[acyl-carrier protein]. Dodecanoyl-[acyl-carrier protein] + NAD+ <=> trans-Dodec-2-enoyl-[acp] + NADH + H+ (R04724, EC 1.3.1.9, 2.3.1.-). Catalysed by enoyl-[acyl-carrier protein] reductase II: MSTE_04167; fatty acid synthase, bacteria type: MSTE_01495.
(21) Dodecanoyl-[acyl-carrier protein] + Malonyl-[acyl-carrier protein] <=> 3-Oxotetradecanoyl-[acp]. Dodecanoyl-[acyl-carrier protein] + Malonyl-[acyl-carrier protein] <=> 3-Oxotetradecanoyl-[acp] + CO2 + Acyl-carrier protein (R04726, EC 2.3.1.-). Catalysed by fatty acid synthase, bacteria type: MSTE_01495.
(22) 3-Oxotetradecanoyl-[acp] <=> (3R)-3-Hydroxytetradecanoyl-[acyl-carrier protein]. (3R)-3-Hydroxytetradecanoyl-[acyl-carrier protein] + NADP+ <=> 3-Oxotetradecanoyl-[acp] + NADPH + H+ (R04566, EC 1.1.1.100, 2.3.1.-). Catalysed by 3-oxoacyl-[acyl-carrier protein] reductase: MSTE_00761, MSTE_01176, MSTE_01547, fabG, MSTE_04619; fatty acid synthase, bacteria type: MSTE_01495.
(23) (3R)-3-Hydroxytetradecanoyl-[acyl-carrier protein] <=> trans-Tetradec-2-enoyl-[acp]. (3R)-3-Hydroxytetradecanoyl-[acyl-carrier protein] <=> trans-Tetradec-2-enoyl-[acp] + H2O (R04568, EC 2.3.1.-). Catalysed by fatty acid synthase, bacteria type: MSTE_01495.
(24) trans-Tetradec-2-enoyl-[acp] <=> Tetradecanoyl-[acp]. Tetradecanoyl-[acp] + NAD+ <=> trans-Tetradec-2-enoyl-[acp] + NADH + H+ (R04966, EC 1.3.1.9, 2.3.1.-). Catalysed by enoyl-[acyl-carrier protein] reductase II: MSTE_04167; fatty acid synthase, bacteria type: MSTE_01495.
(25) Tetradecanoyl-[acp] + Malonyl-[acyl-carrier protein] <=> 3-Oxohexadecanoyl-[acp]. Tetradecanoyl-[acp] + Malonyl-[acyl-carrier protein] <=> 3-Oxohexadecanoyl-[acp] + CO2 + Acyl-carrier protein (R04968, EC 2.3.1.-). Catalysed by fatty acid synthase, bacteria type: MSTE_01495.
(26) 3-Oxohexadecanoyl-[acp] <=> (3R)-3-Hydroxypalmitoyl-[acyl-carrier protein]. (3R)-3-Hydroxypalmitoyl-[acyl-carrier protein] + NADP+ <=> 3-Oxohexadecanoyl-[acp] + NADPH + H+ (R04543, EC 1.1.1.100, 2.3.1.-). Catalysed by 3-oxoacyl-[acyl-carrier protein] reductase: MSTE_00761, MSTE_01176, MSTE_01547, fabG, MSTE_04619; fatty acid synthase, bacteria type: MSTE_01495.
(27) (3R)-3-Hydroxypalmitoyl-[acyl-carrier protein] <=> trans-Hexadec-2-enoyl-[acp]. (3R)-3-Hydroxypalmitoyl-[acyl-carrier protein] <=> trans-Hexadec-2-enoyl-[acp] + H2O (R04544, EC 2.3.1.-). Catalysed by fatty acid synthase, bacteria type: MSTE_01495.
(28) trans-Hexadec-2-enoyl-[acp] <=> Hexadecanoyl-[acp]. Hexadecanoyl-[acp] + NAD+ <=> trans-Hexadec-2-enoyl-[acp] + NADH + H+ (R04969, EC 1.3.1.9, 2.3.1.-). Catalysed by enoyl-[acyl-carrier protein] reductase II: MSTE_04167; fatty acid synthase, bacteria type: MSTE_01495.

[beta-Oxidation (module M00087, complete in this genome)]
(1) Palmitoyl-CoA <=> trans-Hexadec-2-enoyl-CoA. Palmitoyl-CoA + FAD <=> trans-Hexadec-2-enoyl-CoA + FADH2 (R01279, EC 1.3.3.6, 1.3.8.7, 1.3.8.8). Catalysed by acyl-CoA oxidase: MSTE_03719; acyl-CoA dehydrogenase: MSTE_00229, MSTE_00286, MSTE_01045, MSTE_01784, MSTE_02644, MSTE_03628, MSTE_03634, MSTE_03771, MSTE_04977, MSTE_04994; long-chain-acyl-CoA dehydrogenase: acd (MSTE_01961), MSTE_03007.
(2) trans-Hexadec-2-enoyl-CoA <=> (S)-3-Hydroxyhexadecanoyl-CoA. (S)-3-Hydroxyhexadecanoyl-CoA <=> trans-Hexadec-2-enoyl-CoA + H2O (R04738, EC 4.2.1.17). Catalysed by enoyl-CoA hydratase: MSTE_01153, MSTE_02678, MSTE_03362; 3-hydroxyacyl-CoA dehydrogenase / enoyl-CoA hydratase / 3-hydroxybutyryl-CoA epimerase: MSTE_00783.
(3) (S)-3-Hydroxyhexadecanoyl-CoA <=> 3-Oxopalmitoyl-CoA. (S)-3-Hydroxyhexadecanoyl-CoA + NAD+ <=> 3-Oxopalmitoyl-CoA + NADH + H+ (R04737, EC 1.1.1.35). Catalysed by 3-hydroxyacyl-CoA dehydrogenase / enoyl-CoA hydratase / 3-hydroxybutyryl-CoA epimerase: MSTE_00783.
(4) 3-Oxopalmitoyl-CoA <=> Tetradecanoyl-CoA + Acetyl-CoA. Tetradecanoyl-CoA + Acetyl-CoA <=> CoA + 3-Oxopalmitoyl-CoA (R03991, EC 2.3.1.16). Catalysed by acetyl-CoA acyltransferase: MSTE_00558, MSTE_00571, MSTE_00339, MSTE_00944, MSTE_01785, MSTE_03485, MSTE_03523.
(5) Tetradecanoyl-CoA <=> trans-Tetradec-2-enoyl-CoA. Tetradecanoyl-CoA + FAD <=> trans-Tetradec-2-enoyl-CoA + FADH2 (R03990, EC 1.3.3.6, 1.3.8.7, 1.3.8.8). Catalysed by acyl-CoA oxidase: MSTE_03719; acyl-CoA dehydrogenase: MSTE_00229, MSTE_00286, MSTE_01045, MSTE_01784, MSTE_02644, MSTE_03628, MSTE_03634, MSTE_03771, MSTE_04977, MSTE_04994; long-chain-acyl-CoA dehydrogenase: acd, MSTE_03007.
(6) trans-Tetradec-2-enoyl-CoA <=> (S)-3-Hydroxytetradecanoyl-CoA. (S)-3-Hydroxytetradecanoyl-CoA <=> trans-Tetradec-2-enoyl-CoA + H2O (R04740, EC 4.2.1.17). Catalysed by enoyl-CoA hydratase: MSTE_01153, MSTE_02678, MSTE_03362; 3-hydroxyacyl-CoA dehydrogenase / enoyl-CoA hydratase / 3-hydroxybutyryl-CoA epimerase: MSTE_00783.
(7) (S)-3-Hydroxytetradecanoyl-CoA <=> 3-Oxotetradecanoyl-CoA. (S)-3-Hydroxytetradecanoyl-CoA + NAD+ <=> 3-Oxotetradecanoyl-CoA + NADH (R04739, EC 1.1.1.35). Catalysed by 3-hydroxyacyl-CoA dehydrogenase / enoyl-CoA hydratase / 3-hydroxybutyryl-CoA epimerase: MSTE_00783.
(8) 3-Oxotetradecanoyl-CoA <=> Lauroyl-CoA + Acetyl-CoA. Lauroyl-CoA + Acetyl-CoA <=> CoA + 3-Oxotetradecanoyl-CoA (R03858, EC 2.3.1.16). Catalysed by acetyl-CoA acyltransferase: MSTE_00558, MSTE_00571, MSTE_00339, MSTE_00944, MSTE_01785, MSTE_03485, MSTE_03523.
(9) Lauroyl-CoA <=> 2-trans-Dodecenoyl-CoA. Lauroyl-CoA + FAD <=> 2-trans-Dodecenoyl-CoA + FADH2 (R03857, EC 1.3.3.6, 1.3.8.7, 1.3.8.8). Catalysed by acyl-CoA oxidase: MSTE_03719; acyl-CoA dehydrogenase: MSTE_00229, MSTE_00286, MSTE_01045, MSTE_01784, MSTE_02644, MSTE_03628, MSTE_03634, MSTE_03771, MSTE_04977, MSTE_04994; long-chain-acyl-CoA dehydrogenase: acd, MSTE_03007.
(10) 2-trans-Dodecenoyl-CoA <=> (S)-3-Hydroxydodecanoyl-CoA. (S)-3-Hydroxydodecanoyl-CoA <=> 2-trans-Dodecenoyl-CoA + H2O (R04170, EC 4.2.1.17). Catalysed by enoyl-CoA hydratase: MSTE_01153, MSTE_02678, MSTE_03362; 3-hydroxyacyl-CoA dehydrogenase / enoyl-CoA hydratase / 3-hydroxybutyryl-CoA epimerase: MSTE_00783.
(11) (S)-3-Hydroxydodecanoyl-CoA <=> 3-Oxododecanoyl-CoA. (S)-3-Hydroxydodecanoyl-CoA + NAD+ <=> 3-Oxododecanoyl-CoA + NADH + H+ (R04741, EC 1.1.1.35). Catalysed by 3-hydroxyacyl-CoA dehydrogenase / enoyl-CoA hydratase / 3-hydroxybutyryl-CoA epimerase: MSTE_00783.
(12) 3-Oxododecanoyl-CoA <=> Decanoyl-CoA + Acetyl-CoA. Decanoyl-CoA + Acetyl-CoA <=> CoA + 3-Oxododecanoyl-CoA (R04742, EC 2.3.1.16). Catalysed by acetyl-CoA acyltransferase: MSTE_00558, MSTE_00571, MSTE_00339, MSTE_00944, MSTE_01785, MSTE_03485, MSTE_03523.
(13) Decanoyl-CoA <=> trans-Dec-2-enoyl-CoA. Decanoyl-CoA + FAD <=> trans-Dec-2-enoyl-CoA + FADH2 (R04754, EC 1.3.3.6, 1.3.8.7, 1.3.8.8). Catalysed by acyl-CoA oxidase: MSTE_03719; acyl-CoA dehydrogenase: MSTE_00229, MSTE_00286, MSTE_01045, MSTE_01784, MSTE_02644, MSTE_03628, MSTE_03634, MSTE_03771, MSTE_04977, MSTE_04994; long-chain-acyl-CoA dehydrogenase: acd, MSTE_03007.
(14) trans-Dec-2-enoyl-CoA <=> (S)-Hydroxydecanoyl-CoA. (S)-Hydroxydecanoyl-CoA <=> trans-Dec-2-enoyl-CoA + H2O (R04744, EC 4.2.1.17). Catalysed by enoyl-CoA hydratase: MSTE_01153, MSTE_02678, MSTE_03362; 3-hydroxyacyl-CoA dehydrogenase / enoyl-CoA hydratase / 3-hydroxybutyryl-CoA epimerase: MSTE_00783.
(15) (S)-Hydroxydecanoyl-CoA <=> 3-Oxodecanoyl-CoA. Reaction R04743. No gene is listed for this step.
(16) 3-Oxodecanoyl-CoA <=> Octanoyl-CoA + Acetyl-CoA. Octanoyl-CoA + Acetyl-CoA <=> CoA + 3-Oxodecanoyl-CoA (R03778, EC 2.3.1.16). Catalysed by acetyl-CoA acyltransferase: MSTE_00558, MSTE_00571, MSTE_00339, MSTE_00944, MSTE_01785, MSTE_03485, MSTE_03523.
(17) Octanoyl-CoA <=> trans-Oct-2-enoyl-CoA. Octanoyl-CoA + FAD <=> trans-Oct-2-enoyl-CoA + FADH2 (R03777, EC 1.3.3.6, 1.3.8.7, 1.3.8.8). Catalysed by acyl-CoA oxidase: MSTE_03719; acyl-CoA dehydrogenase: MSTE_00229, MSTE_00286, MSTE_01045, MSTE_01784, MSTE_02644, MSTE_03628, MSTE_03634, MSTE_03771, MSTE_04977, MSTE_04994; long-chain-acyl-CoA dehydrogenase: acd, MSTE_03007.
(18) trans-Oct-2-enoyl-CoA <=> (S)-3-Hydroxyoctanoyl-CoA. (S)-3-Hydroxyoctanoyl-CoA <=> trans-Oct-2-enoyl-CoA + H2O (R04746, EC 4.2.1.17). Catalysed by enoyl-CoA hydratase: MSTE_01153, MSTE_02678, MSTE_03362; 3-hydroxyacyl-CoA dehydrogenase / enoyl-CoA hydratase / 3-hydroxybutyryl-CoA epimerase: MSTE_00783.
(19) (S)-3-Hydroxyoctanoyl-CoA <=> 3-Oxooctanoyl-CoA. (S)-3-Hydroxyoctanoyl-CoA + NAD+ <=> 3-Oxooctanoyl-CoA + NADH + H+ (R04745, EC 1.1.1.35). Catalysed by 3-hydroxyacyl-CoA dehydrogenase / enoyl-CoA hydratase / 3-hydroxybutyryl-CoA epimerase: MSTE_00783.
(20) 3-Oxooctanoyl-CoA <=> Hexanoyl-CoA + Acetyl-CoA. Hexanoyl-CoA + Acetyl-CoA <=> CoA + 3-Oxooctanoyl-CoA (R04747, EC 2.3.1.16). Catalysed by acetyl-CoA acyltransferase: MSTE_00558, MSTE_00571, MSTE_00339, MSTE_00944, MSTE_01785, MSTE_03485, MSTE_03523.
(21) Hexanoyl-CoA <=> trans-Hex-2-enoyl-CoA. Hexanoyl-CoA + FAD <=> trans-Hex-2-enoyl-CoA + FADH2 (R04751, EC 1.3.3.6, 1.3.8.7, 1.3.8.8). Catalysed by acyl-CoA oxidase: MSTE_03719; acyl-CoA dehydrogenase: MSTE_00229, MSTE_00286, MSTE_01045, MSTE_01784, MSTE_02644, MSTE_03628, MSTE_03634, MSTE_03771, MSTE_04977, MSTE_04994; long-chain-acyl-CoA dehydrogenase: acd, MSTE_03007.
(22) trans-Hex-2-enoyl-CoA <=> (S)-Hydroxyhexanoyl-CoA. (S)-Hydroxyhexanoyl-CoA <=> trans-Hex-2-enoyl-CoA + H2O (R04749, EC 4.2.1.17). Catalysed by enoyl-CoA hydratase: MSTE_01153, MSTE_02678, MSTE_03362; 3-hydroxyacyl-CoA dehydrogenase / enoyl-CoA hydratase / 3-hydroxybutyryl-CoA epimerase: MSTE_00783.
(23) (S)-Hydroxyhexanoyl-CoA <=> 3-Oxohexanoyl-CoA. (S)-Hydroxyhexanoyl-CoA + NAD+ <=> 3-Oxohexanoyl-CoA + NADH + H+ (R04748, EC 1.1.1.35). Catalysed by 3-hydroxyacyl-CoA dehydrogenase / enoyl-CoA hydratase / 3-hydroxybutyryl-CoA epimerase: MSTE_00783.
(24) 3-Oxohexanoyl-CoA <=> Butanoyl-CoA + Acetyl-CoA. Acetyl-CoA + Butanoyl-CoA <=> CoA + 3-Oxohexanoyl-CoA (R01177, EC 2.3.1.16, 2.3.1.9). Catalysed by acetyl-CoA C-acetyltransferase: MSTE_00558, MSTE_00571, MSTE_00768, MSTE_00782, MSTE_01160, MSTE_01439, MSTE_03168, MSTE_03976, MSTE_04344, MSTE_04618; acetyl-CoA acyltransferase: MSTE_00558, MSTE_00571, MSTE_00339, MSTE_00944, MSTE_01785, MSTE_03485, MSTE_03523.
(25) Butanoyl-CoA <=> Crotonoyl-CoA. Butanoyl-CoA + FAD <=> FADH2 + Crotonoyl-CoA (R01175, EC 1.3.3.6, 1.3.8.7). Catalysed by acyl-CoA oxidase: MSTE_03719; acyl-CoA dehydrogenase: MSTE_00229, MSTE_00286, MSTE_01045, MSTE_01784, MSTE_02644, MSTE_03628, MSTE_03634, MSTE_03771, MSTE_04977, MSTE_04994.
(26) Crotonoyl-CoA <=> (S)-3-Hydroxybutanoyl-CoA. (S)-3-Hydroxybutanoyl-CoA <=> Crotonoyl-CoA + H2O (R03026, EC 4.2.1.17). Catalysed by enoyl-CoA hydratase: MSTE_01153, MSTE_02678, MSTE_03362; 3-hydroxyacyl-CoA dehydrogenase / enoyl-CoA hydratase / 3-hydroxybutyryl-CoA epimerase: MSTE_00783.
(27) (S)-3-Hydroxybutanoyl-CoA <=> Acetoacetyl-CoA. (S)-3-Hydroxybutanoyl-CoA + NAD+ <=> Acetoacetyl-CoA + NADH + H+ (R01975, EC 1.1.1.35). Catalysed by 3-hydroxyacyl-CoA dehydrogenase / enoyl-CoA hydratase / 3-hydroxybutyryl-CoA epimerase: MSTE_00783.
(28) Acetoacetyl-CoA <=> Acetyl-CoA. 2 Acetyl-CoA <=> CoA + Acetoacetyl-CoA (R00238, EC 2.3.1.16, 2.3.1.9). Catalysed by acetyl-CoA C-acetyltransferase: MSTE_00558, MSTE_00571, MSTE_00768, MSTE_00782, MSTE_01160, MSTE_01439, MSTE_03168, MSTE_03976, MSTE_04344, MSTE_04618; acetyl-CoA acyltransferase: MSTE_00558, MSTE_00571, MSTE_00339, MSTE_00944, MSTE_01785, MSTE_03485, MSTE_03523.

[Citrate cycle (TCA cycle, Krebs cycle) (module M00009, complete in this genome)]
(1) Acetyl-CoA + Oxaloacetate <=> Citrate. Citrate + CoA <=> Acetyl-CoA + H2O + Oxaloacetate (R00351, EC 2.3.3.1, 2.3.3.5). Catalysed by citrate synthase: MSTE_00838, MSTE_00882; 2-methylcitrate synthase: MSTE_04790.
(2) Citrate <=> Isocitrate. Citrate <=> cis-Aconitate + H2O (R01325, EC 4.2.1.3). Catalysed by aconitate hydratase A / 2-methylisocitrate dehydratase: MSTE_02671. Then: Isocitrate <=> cis-Aconitate + H2O (R01900, EC 4.2.1.3). Catalysed by aconitate hydratase A / 2-methylisocitrate dehydratase: MSTE_02671. Alternatively: Citrate <=> Isocitrate (R01324, EC 4.2.1.3). Catalysed by aconitate hydratase A / 2-methylisocitrate dehydratase: MSTE_02671.
(3) Isocitrate <=> 2-Oxoglutarate. Isocitrate + NADP+ <=> Oxalosuccinate + NADPH + H+ (R01899, EC 1.1.1.42). Catalysed by isocitrate dehydrogenase: MSTE_03835. Then: Oxalosuccinate <=> 2-Oxoglutarate + CO2 (R00268, EC 1.1.1.42). Catalysed by isocitrate dehydrogenase: MSTE_03835. Alternatively: Isocitrate + NADP+ <=> 2-Oxoglutarate + CO2 + NADPH + H+ (R00267, EC 1.1.1.42). Catalysed by isocitrate dehydrogenase: MSTE_03835.
(4) 2-Oxoglutarate + Enzyme N6-(lipoyl)lysine => [Dihydrolipoyllysine-residue succinyltransferase] S-succinyldihydrolipoyllysine. 2-Oxoglutarate + Thiamin diphosphate <=> 3-Carboxy-1-hydroxypropyl-ThPP + CO2 (R00621, EC 1.2.4.2). Catalysed by multifunctional 2-oxoglutarate metabolism enzyme: MSTE_01353. Then: 3-Carboxy-1-hydroxypropyl-ThPP + Enzyme N6-(lipoyl)lysine <=> [Dihydrolipoyllysine-residue succinyltransferase] S-succinyldihydrolipoyllysine + Thiamin diphosphate (R03316, EC 1.2.4.2). Catalysed by multifunctional 2-oxoglutarate metabolism enzyme: MSTE_01353. Alternatively: 2-Oxoglutarate + Enzyme N6-(lipoyl)lysine <=> [Dihydrolipoyllysine-residue succinyltransferase] S-succinyldihydrolipoyllysine + CO2 (R01700, EC 1.2.4.2). Catalysed by multifunctional 2-oxoglutarate metabolism enzyme: MSTE_01353.
(5) [Dihydrolipoyllysine-residue succinyltransferase] S-succinyldihydrolipoyllysine => Succinyl-CoA + Enzyme N6-(dihydrolipoyl)lysine. Succinyl-CoA + Enzyme N6-(dihydrolipoyl)lysine <=> CoA + [Dihydrolipoyllysine-residue succinyltransferase] S-succinyldihydrolipoyllysine (R02570, EC 2.3.1.61). Catalysed by multifunctional 2-oxoglutarate metabolism enzyme: MSTE_01353.
(6) Enzyme N6-(dihydrolipoyl)lysine <=> Enzyme N6-(lipoyl)lysine. Enzyme N6-(dihydrolipoyl)lysine + NAD+ <=> Enzyme N6-(lipoyl)lysine + NADH + H+ (R07618, EC 1.8.1.4). Catalysed by dihydrolipoyl dehydrogenase: MSTE_04304.
Alternative to steps 4-5: 2-Oxoglutarate <=> Succinyl-CoA. 2 Reduced ferredoxin + Succinyl-CoA + CO2 + 2 H+ <=> 2 Oxidized ferredoxin + 2-Oxoglutarate + CoA (R01197, EC 1.2.7.11, 1.2.7.3). Catalysed by 2-oxoglutarate/2-oxoacid ferredoxin oxidoreductase subunit alpha: MSTE_01593; 2-oxoglutarate/2-oxoacid ferredoxin oxidoreductase subunit beta: MSTE_01594.
(7) Succinyl-CoA <=> Succinate. ATP + Succinate + CoA <=> ADP + Orthophosphate + Succinyl-CoA (R00405, EC 6.2.1.5). Catalysed by succinyl-CoA synthetase alpha subunit: MSTE_01030; succinyl-CoA synthetase beta subunit: sucC (MSTE_01029).
(8) Succinate <=> Fumarate. Quinone + Succinate <=> Hydroquinone + Fumarate (R02164, EC 1.3.5.1). Catalysed by succinate dehydrogenase flavoprotein subunit: sdhA (MSTE_03825), MSTE_04591; succinate dehydrogenase iron-sulfur subunit: MSTE_03826, MSTE_04592; succinate dehydrogenase cytochrome b subunit: MSTE_03823; succinate dehydrogenase membrane anchor subunit: MSTE_03824.
(9) Fumarate <=> (S)-Malate. (S)-Malate <=> Fumarate + H2O (R01082, EC 4.2.1.2). Catalysed by fumarate hydratase, class II: fumC (MSTE_01212).
(10) (S)-Malate <=> Oxaloacetate. (S)-Malate + Quinone <=> Oxaloacetate + Hydroquinone (R00361, EC 1.1.5.4). Catalysed by malate dehydrogenase (quinone): mqo_2 (MSTE_03136).

[Meromycolic acid biosynthesis, initiation and elongation FAS II (KasA) (module M00885, complete in this genome)]
(1) Acetyl-CoA <=> Malonyl-CoA. ATP + Acetyl-CoA + HCO3- <=> ADP + Orthophosphate + Malonyl-CoA (R00742, EC 6.4.1.2). Catalysed by acetyl-CoA carboxylase biotin carboxyl carrier protein: MSTE_03698; acetyl-CoA/propionyl-CoA/long-chain acyl-CoA carboxylase, biotin carboxylase, biotin carboxyl carrier protein: MSTE_03786; acetyl-CoA/propionyl-CoA carboxylase carboxyl transferase subunit: MSTE_01794.
(2) Malonyl-CoA + Acyl-carrier protein <=> Malonyl-[acyl-carrier protein]. Malonyl-CoA + Acyl-carrier protein <=> CoA + Malonyl-[acyl-carrier protein] (R01626, EC 2.3.1.39, 2.3.1.-). Catalysed by [acyl-carrier-protein] S-malonyltransferase: MSTE_01797; fatty acid synthase, bacteria type: MSTE_01495.
(3) Long-chain acyl-CoA + Malonyl-[acyl-carrier protein] => Long-chain 3-oxoacyl-[acyl-carrier protein]. Long-chain acyl-CoA + Malonyl-[acyl-carrier protein] <=> Long-chain 3-oxoacyl-[acyl-carrier protein] + CoA + CO2 (R13257, EC 2.3.1.301). Catalysed by mycobacterial beta-ketoacyl-[acyl-carrier protein] synthase III: fabH (MSTE_01096).
(4) From the product of step 2: Long-chain acyl-[acyl-carrier protein] + Malonyl-[acyl-carrier protein] => Long-chain 3-oxoacyl-[acyl-carrier protein]. Long-chain acyl-[acyl-carrier protein] + Malonyl-[acyl-carrier protein] <=> Long-chain 3-oxoacyl-[acyl-carrier protein] + CO2 + Acyl-carrier protein (R13258, EC 2.3.1.293). Catalysed by meromycolic acid 3-oxoacyl-[acyl-carrier protein] synthase I: MSTE_01795, MSTE_04780.
(5) Long-chain 3-oxoacyl-[acyl-carrier protein] => Long-chain (3R)-3-hydroxyacyl-[acyl-carrier protein]. Long-chain (3R)-3-hydroxyacyl-[acyl-carrier protein] + NADP+ <=> Long-chain 3-oxoacyl-[acyl-carrier protein] + NADPH + H+ (R13259, EC 1.1.1.-). Catalysed by meromycolic acid 3-oxoacyl-[acyl-carrier protein] reductase: fabG1 (MSTE_02664).
(6) Long-chain (3R)-3-hydroxyacyl-[acyl-carrier protein] => Long-chain trans-2-enoyl-[acyl-carrier protein]. Long-chain (3R)-3-hydroxyacyl-[acyl-carrier protein] <=> Long-chain trans-2-enoyl-[acyl-carrier protein] + H2O (R13260, EC 4.2.1.-). Catalysed by meromycolic acid (3R)-3-hydroxyacyl-[acyl-carrier protein] dehydratase HadA: MSTE_04050; meromycolic acid (3R)-3-hydroxyacyl-[acyl-carrier protein] dehydratase HadB: MSTE_04049; meromycolic acid (3R)-3-hydroxyacyl-[acyl-carrier protein] dehydratase HadAB: MSTE_04931.
(7) Long-chain trans-2-enoyl-[acyl-carrier protein] => Long-chain acyl-[acyl-carrier protein]. Long-chain acyl-[acyl-carrier protein] + NAD+ <=> Long-chain trans-2-enoyl-[acyl-carrier protein] + NADH + H+ (R13261, EC 1.3.1.118). Catalysed by meromycolic acid enoyl-[acyl-carrier protein] reductase: MSTE_02663.
(8) From the product of step 2: Very-long-chain acyl-[acyl-carrier protein] + Malonyl-[acyl-carrier protein] => Very-long-chain 3-oxoacyl-[acyl-carrier protein]. Very-long-chain acyl-[acyl-carrier protein] + Malonyl-[acyl-carrier protein] <=> Very-long-chain 3-oxoacyl-[acyl-carrier protein] + CO2 + Acyl-carrier protein (R13262, EC 2.3.1.293). Catalysed by meromycolic acid 3-oxoacyl-[acyl-carrier protein] synthase I: MSTE_01795, MSTE_04780.
(9) Very-long-chain 3-oxoacyl-[acyl-carrier protein] => Very-long-chain (3R)-3-hydroxyacyl-[acyl-carrier protein]. Very-long-chain (3R)-3-hydroxyacyl-[acyl-carrier protein] + NADP+ <=> Very-long-chain 3-oxoacyl-[acyl-carrier protein] + NADPH + H+ (R13263, EC 1.1.1.-). Catalysed by meromycolic acid 3-oxoacyl-[acyl-carrier protein] reductase: fabG1.
(10) Very-long-chain (3R)-3-hydroxyacyl-[acyl-carrier protein] => Very-long-chain trans-2-enoyl-[acyl-carrier protein]. Very-long-chain (3R)-3-hydroxyacyl-[acyl-carrier protein] <=> Very-long-chain trans-2-enoyl-[acyl-carrier protein] + H2O (R13264, EC 4.2.1.-). Catalysed by meromycolic acid (3R)-3-hydroxyacyl-[acyl-carrier protein] dehydratase HadA: MSTE_04050; meromycolic acid (3R)-3-hydroxyacyl-[acyl-carrier protein] dehydratase HadB: MSTE_04049; meromycolic acid (3R)-3-hydroxyacyl-[acyl-carrier protein] dehydratase HadAB: MSTE_04931.
(11) Very-long-chain trans-2-enoyl-[acyl-carrier protein] => Very-long-chain acyl-[acyl-carrier protein]. Very-long-chain acyl-[acyl-carrier protein] + NAD+ <=> Very-long-chain trans-2-enoyl-[acyl-carrier protein] + NADH + H+ (R13265, EC 1.3.1.118). Catalysed by meromycolic acid enoyl-[acyl-carrier protein] reductase: MSTE_02663.
(12) From the product of step 2: Ultra-long-chain mono-unsaturated acyl-[acyl-carrier protein] + Malonyl-[acyl-carrier protein] <=> Ultra-long-chain mono-unsaturated 3-oxo-fatty acyl-[acyl-carrier protein]. Ultra-long-chain mono-unsaturated acyl-[acyl-carrier protein] + Malonyl-[acyl-carrier protein] <=> Ultra-long-chain mono-unsaturated 3-oxo-fatty acyl-[acyl-carrier protein] + CO2 + Acyl-carrier protein (R13266, EC 2.3.1.293). Catalysed by meromycolic acid 3-oxoacyl-[acyl-carrier protein] synthase I: MSTE_01795, MSTE_04780.
(13) Ultra-long-chain mono-unsaturated 3-oxo-fatty acyl-[acyl-carrier protein] <=> Ultra-long-chain mono-unsaturated (3R)-3-hydroxyacyl-[acyl-carrier protein]. Ultra-long-chain mono-unsaturated (3R)-3-hydroxyacyl-[acyl-carrier protein] + NADP+ <=> Ultra-long-chain mono-unsaturated 3-oxo-fatty acyl-[acyl-carrier protein] + NADPH + H+ (R13267, EC 1.1.1.-). Catalysed by meromycolic acid 3-oxoacyl-[acyl-carrier protein] reductase: fabG1.
(14) Ultra-long-chain mono-unsaturated (3R)-3-hydroxyacyl-[acyl-carrier protein] <=> Ultra-long-chain mono-unsaturated trans-2-enoyl-[acyl-carrier protein]. Ultra-long-chain mono-unsaturated (3R)-3-hydroxyacyl-[acyl-carrier protein] <=> Ultra-long-chain mono-unsaturated trans-2-enoyl-[acyl-carrier protein] + H2O (R13268, EC 4.2.1.-). Catalysed by meromycolic acid (3R)-3-hydroxyacyl-[acyl-carrier protein] dehydratase HadA: MSTE_04050; meromycolic acid (3R)-3-hydroxyacyl-[acyl-carrier protein] dehydratase HadB: MSTE_04049; meromycolic acid (3R)-3-hydroxyacyl-[acyl-carrier protein] dehydratase HadAB: MSTE_04931.
(15) Ultra-long-chain mono-unsaturated trans-2-enoyl-[acyl-carrier protein] <=> Ultra-long-chain mono-unsaturated acyl-[acyl-carrier protein]. Ultra-long-chain mono-unsaturated acyl-[acyl-carrier protein] + NAD+ <=> Ultra-long-chain mono-unsaturated trans-2-enoyl-[acyl-carrier protein] + NADH + H+ (R13269, EC 1.3.1.118). Catalysed by meromycolic acid enoyl-[acyl-carrier protein] reductase: MSTE_02663.

[Tetrahydrofolate biosynthesis, GTP => THF (module M00126, complete in this genome)]
(1) GTP <=> Formamidopyrimidine nucleoside triphosphate. GTP + H2O <=> Formamidopyrimidine nucleoside triphosphate (R00428, EC 3.5.4.16). Catalysed by GTP cyclohydrolase IA: folE (MSTE_00482).
(2) Formamidopyrimidine nucleoside triphosphate <=> 2,5-Diaminopyrimidine nucleoside triphosphate. Formamidopyrimidine nucleoside triphosphate + H2O <=> 2,5-Diaminopyrimidine nucleoside triphosphate + Formate (R05046, EC 3.5.4.16). Catalysed by GTP cyclohydrolase IA: folE.
(3) 2,5-Diaminopyrimidine nucleoside triphosphate <=> 2,5-Diamino-6-(5'-triphosphoryl-3',4'-trihydroxy-2'-oxopentyl)-amino-4-oxopyrimidine (R05048, EC 3.5.4.16). Catalysed by GTP cyclohydrolase IA: folE.
(4) 2,5-Diamino-6-(5'-triphosphoryl-3',4'-trihydroxy-2'-oxopentyl)-amino-4-oxopyrimidine <=> 7,8-Dihydroneopterin 3'-triphosphate. 7,8-Dihydroneopterin 3'-triphosphate + H2O <=> 2,5-Diamino-6-(5'-triphosphoryl-3',4'-trihydroxy-2'-oxopentyl)-amino-4-oxopyrimidine (R04639, EC 3.5.4.16). Catalysed by GTP cyclohydrolase IA: folE.
(5) 7,8-Dihydroneopterin 3'-triphosphate <=> Dihydroneopterin phosphate. Reaction R04638. No gene is listed for this step.
(6) Dihydroneopterin phosphate <=> 7,8-Dihydroneopterin. Reaction R04621. No gene is listed for this step.
Alternative to steps 5-6: 7,8-Dihydroneopterin 3'-triphosphate <=> 7,8-Dihydroneopterin. 7,8-Dihydroneopterin 3'-triphosphate + 3 H2O <=> 7,8-Dihydroneopterin + 3 Orthophosphate (R04620, EC 3.1.3.1). Catalysed by alkaline phosphatase: MSTE_00082; alkaline phosphatase D: MSTE_03894.
(7) 7,8-Dihydroneopterin <=> 6-(Hydroxymethyl)-7,8-dihydropterin. 7,8-Dihydroneopterin <=> Glycolaldehyde + 6-(Hydroxymethyl)-7,8-dihydropterin (R03504, EC 4.1.2.25). Catalysed by 7,8-dihydroneopterin aldolase/epimerase/oxygenase: MSTE_00484.
(8) 6-(Hydroxymethyl)-7,8-dihydropterin <=> 6-Hydroxymethyl-7,8-dihydropterin diphosphate. ATP + 6-(Hydroxymethyl)-7,8-dihydropterin <=> AMP + 6-Hydroxymethyl-7,8-dihydropterin diphosphate (R03503, EC 2.7.6.3). Catalysed by 2-amino-4-hydroxy-6-hydroxymethyldihydropteridine diphosphokinase: MSTE_00485.
(9) From the product of step 7: 6-(Hydroxymethyl)-7,8-dihydropterin <=> Dihydropteroate. 6-(Hydroxymethyl)-7,8-dihydropterin + 4-Aminobenzoate <=> Dihydropteroate + H2O (R03066, EC 2.5.1.15). Catalysed by dihydropteroate synthase: MSTE_00483.
(10) From the product of step 8: 6-Hydroxymethyl-7,8-dihydropterin diphosphate <=> Dihydropteroate. 6-Hydroxymethyl-7,8-dihydropterin diphosphate + 4-Aminobenzoate <=> Diphosphate + Dihydropteroate (R03067, EC 2.5.1.15). Catalysed by dihydropteroate synthase: MSTE_00483.
(11) Dihydropteroate <=> Dihydrofolate. ATP + Dihydropteroate + L-Glutamate <=> ADP + Orthophosphate + Dihydrofolate (R02237, EC 6.3.2.12, 6.3.2.17). Catalysed by dihydrofolate synthase / folylpolyglutamate synthase: MSTE_01603.
